Chlorocyclohexane and chlorobenzene degradation in Campylobacter coli 15-537360
Subsystem of 1358410.3 (emmamglass/PATHGENN), a genome-scale metabolic model of Campylobacter coli 15-537360. It holds 5 reactions and 1 gene.
The model file names no subsystems; reactions are grouped by the subsystem or pathway that their identifiers have in BiGG, VMH, KEGG or MetaCyc, so a group may be only a fragment of its pathway.
Identifiers like xba:C7S18_18470 are KEGG genes, often of other species, which seem to stand in for this genome's matching genes.

reaction | equation | compartment | EC | gene rule | PMID
rxn38509_c: 4-carboxymethylenebut-2-en-4-olide lactonohydrolase | trans-4-Carboxymethylenebut-2-en-4-olide + H2O <=> Maleylacetate + H+ | cytosol | 3.1.1.45 | xba:C7S18_18470 | -
rxn38059_c: 4-Carboxymethylenebut-2-en-4-olide lactonohydrolase | 4-Carboxymethylenebut-2-en-4-olide + H2O <=> H+ + Maleylacetate | cytosol | 3.1.1.45 | xba:C7S18_18470 | -
rxn04650_c: 4-carboxymethylenebut-2-en-4-olide lactonohydrolase | 2,5-Dichloro-carboxymethylenebut-2-en-4-olide + H2O => 2,5-Dichloro-4-oxohex-2-enedioate + H+ | cytosol | 3.1.1.45 | xba:C7S18_18470 | -
rxn15998_c: 2,3,5-trichlorodienelactone lactonohydrolase | 2,3,5-Trichlorodienelactone + H2O => 2,3,5-Trichloromaleylacetate + H+ | cytosol | 3.1.1.45 | xba:C7S18_18470 | -
rxn03800_c: Protoanemonin lactonohydrolase | Protoanemonin + H2O <=> cis-Acetylacrylate + H+ | cytosol | 3.1.1.45 | xba:C7S18_18470 | -